NAD Metabolism in an organism or community that the file does not name
Subsystem of SRR9274755.asm1 (Gibbons-Lab/2021_microbiome_course_data), a genome-scale metabolic model of an organism or community that the file does not name. It holds 7 reactions and 4 genes.
The model file names no subsystems; reactions are grouped by the subsystem or pathway that their identifiers have in BiGG, VMH, KEGG or MetaCyc, so a group may be only a fragment of its pathway.

reaction | equation | compartment | EC | gene rule | PMID
DNADDP: Deamino-NAD+ nucleotidohydrolase | Deamino-NAD+ + H2O => AMP + 2 H+ + Nicotinate D-ribonucleotide | cytosol | 3.6.1.22, 3.6.1.9 | k141_38_137 | -
NT5C: 5'-nucleotidase | H2O + Nicotinate D-ribonucleotide => Nicotinate D-ribonucleoside + Phosphate | cytosol | 3.1.3.-, 3.1.3.5 | k141_29_66 | -
NADS2: Nicotinate-mononucleotide adenylyltransferase | ATP + Deamino-NAD+ + L-Glutamine + H2O => AMP + L-Glutamate + H+ + NAD+ + Diphosphate | cytosol | 6.3.5.1 | k141_111_63 | -
NMNHYD: Nicotinamide ribonucleotide phosphohydrolase | H2O + NMN => Phosphate + N Ribosylnicotinamide | cytosol | 3.1.3.-, 3.1.3.5 | k141_29_66 | -
PNP: Purine nucleoside phosphorylase | Phosphate + N Ribosylnicotinamide <=> H+ + Nicotinamide + Alpha-D-Ribose 1-phosphate | cytosol | 2.4.2.1 | k141_9_33 | -
NMNS: NMN synthetase | H+ + Nicotinamide + 5-Phospho-alpha-D-ribose 1-diphosphate => NMN + Diphosphate | cytosol | 2.4.2.12 | - | -
NP1: Nucleotide phosphatase | H+ + Nicotinate + Alpha-D-Ribose 1-phosphate => Nicotinate D-ribonucleoside + Phosphate | cytosol | 2.4.2.1 | k141_9_33 | -

Genes: k141_38_137, k141_111_63, k141_29_66, k141_9_33